# D-Amino acid metabolism - Staphylococcus aureus subsp. aureus JH1 (MRSA/VSSA)
KEGG pathway sah00470
Organism: Staphylococcus aureus subsp. aureus JH1 (MRSA/VSSA) (Prokaryotes > Bacteria > Bacilli > Staphylococcus)
Projected from a reference pathway through KEGG orthologs, so not all of it need apply to this organism.
Class: Metabolism > Metabolism of other amino acids

Staphylopine biosynthesis, L-histidine => staphylopine (module M00949, complete in this genome):
1) L-Histidine <=> D-Histidine (R12313, EC 5.1.1.24). Catalysed by histidine racemase: SaurJH1_2546.
2) D-Histidine => (2S)-2-Amino-4-{[(1R)-1-carboxy-2-(1H-imidazol-4-yl)ethyl]amino}butanoate. S-Adenosyl-L-methionine + D-Histidine <=> (2S)-2-Amino-4-{[(1R)-1-carboxy-2-(1H-imidazol-4-yl)ethyl]amino}butanoate + 5'-Methylthioadenosine (R12341, EC 2.5.1.152). Catalysed by histidine 2-aminobutanoyltransferase: SaurJH1_2545.
3) (2S)-2-Amino-4-{[(1R)-1-carboxy-2-(1H-imidazol-4-yl)ethyl]amino}butanoate => Staphylopine. Staphylopine + NADP+ + H2O <=> (2S)-2-Amino-4-{[(1R)-1-carboxy-2-(1H-imidazol-4-yl)ethyl]amino}butanoate + Pyruvate + NADPH + H+ (R12237, EC 1.5.1.52). Catalysed by staphylopine/pseudopaline/yersinopine dehydrogenase: SaurJH1_2544.

Further reactions:
D-Ornithine <=> 5-Amino-2-oxopentanoic acid. D-Ornithine + 2-Oxo acid <=> 5-Amino-2-oxopentanoic acid + D-Amino acid (R02459, EC 2.6.1.21). Catalysed by D-alanine transaminase: SaurJH1_1840.
D-Arginine <=> 5-Guanidino-2-oxopentanoate. D-Arginine + 2-Oxo acid <=> 5-Guanidino-2-oxopentanoate + D-Amino acid (R02924, EC 2.6.1.21). Catalysed by D-alanine transaminase: SaurJH1_1840.
L-Alanine <=> D-Alanine (R00401, EC 5.1.1.1). Catalysed by alanine racemase: SaurJH1_1489, SaurJH1_2145.
D-Alanine <=> Pyruvate. D-Alanine + 2-Oxoglutarate <=> Pyruvate + D-Glutamate (R01148, EC 2.6.1.21). Catalysed by D-alanine transaminase: SaurJH1_1840.
D-Alanine => D-Alanyl-D-alanine. ATP + 2 D-Alanine <=> ADP + Orthophosphate + D-Alanyl-D-alanine (R01150, EC 6.3.2.4). Catalysed by D-alanine-D-alanine ligase: SaurJH1_2158.
D-Alanine <=> Pyruvate. D-Amino acid + Pyruvate <=> 2-Oxo acid + D-Alanine (R01344, EC 2.6.1.21). Catalysed by D-alanine transaminase: SaurJH1_1840.
D-Alanine => O-D-Alanyl-poly(ribitol phosphate). ATP + D-Alanine + Poly(ribitol phosphate) <=> AMP + Diphosphate + O-D-Alanyl-poly(ribitol phosphate) (R02718, EC 6.1.1.13). Catalysed by D-alanine--poly(phosphoribitol) ligase subunit 1: SaurJH1_0951; D-alanine--poly(phosphoribitol) ligase subunit 2: SaurJH1_0953.
D-Glutamine => D-Glutamate. D-Glutamine + H2O <=> D-Glutamate + Ammonia (R01579, EC 3.5.1.2). Catalysed by phosphoribosylformylglycinamidine synthase subunit PurQ / glutaminase: SaurJH1_1150.
D-Glutamate => UDP-N-acetylmuramoyl-L-alanyl-D-glutamate. ATP + UDP-N-acetylmuramoyl-L-alanine + D-Glutamate <=> ADP + Orthophosphate + UDP-N-acetylmuramoyl-L-alanyl-D-glutamate (R02783, EC 6.3.2.9). Catalysed by UDP-N-acetylmuramoylalanine--D-glutamate ligase: SaurJH1_1267.
L-Glutamate <=> D-Glutamate (R00260, EC 5.1.1.3). Catalysed by glutamate racemase: SaurJH1_1231.
L-Ornithine <=> D-Ornithine (R00672, EC 5.1.1.12). Catalysed by ornithine racemase: SaurJH1_2248.
D-Phenylalanine <=> Phenylpyruvate. D-Phenylalanine + 2-Oxoglutarate <=> Phenylpyruvate + D-Glutamate (R01582, EC 2.6.1.21). Catalysed by D-alanine transaminase: SaurJH1_1840.
meso-2,6-Diaminoheptanedioate => L-Lysine. meso-2,6-Diaminoheptanedioate <=> L-Lysine + CO2 (R00451, EC 4.1.1.20). Catalysed by diaminopimelate decarboxylase: SaurJH1_1490.
D-Lysine => 6-Amino-2-oxohexanoate. D-Lysine + 2-Oxo acid <=> 6-Amino-2-oxohexanoate + D-Amino acid (R02851, EC 2.6.1.21). Catalysed by D-alanine transaminase: SaurJH1_1840.
Pseudopaline + NADP+ + H2O <=> N-[(3S)-3-Amino-3-carboxypropyl]-L-histidine + 2-Oxoglutarate + NADPH + H+ (R13703). Catalysed by staphylopine/pseudopaline/yersinopine dehydrogenase: SaurJH1_2544.

Modules complete in this genome:
Staphylopine biosynthesis, L-histidine => staphylopine (M00949)
